Glycine, serine and threonine metabolism in Burkholderia xenovorans (strain LB400)
Subsystem of Path2Models BMID000000141567, a genome-scale metabolic model of Burkholderia xenovorans (strain LB400). It holds 46 reactions and 121 genes.
The model assigns no subsystems; reactions are grouped by the KEGG pathway of their KEGG reaction, so a group may be only a fragment of its pathway. Arrows are two-way because the pipeline did not curate directions.

- 2-oxoglutarate + O-phospho-L-serine <=> 3-phospho-hydroxypyruvate + L-glutamate in the intracellular. 3-Phosphoserine:2-oxoglutarate aminotransferase (EC 2.6.1.52), encoded by Bxe_A0976 or MetaCyc_GJII_3569_MONOMER. KEGG R04173.
- H(+) + NADH(2-) + 3-phospho-hydroxypyruvate <=> 3-phospho-D-glycerate + NAD(+) in the intracellular. 3-Phospho-D-glycerate:NAD+ 2-oxidoreductase (EC 1.1.1.95), encoded by Bxe_A2676 or Bxe_A4423 or Bxe_B1744 or Bxe_B2128 or MetaCyc_GJII_5516_MONOMER or MetaCyc_GJII_5746_MONOMER or MetaCyc_GJII_5902_MONOMER or MetaCyc_GJII_1807_MONOMER. KEGG R01513.
- 3-phospho-D-glycerate <=> 2-phospho-D-glycerate in the intracellular. 2-Phospho-D-glycerate 2,3-phosphomutase (EC 5.4.2.1, 5.4.2.4), encoded by Bxe_A0613 or Bxe_A3186 or Bxe_A4181 or Bxe_B0981 or MetaCyc_GJII_974_MONOMER or MetaCyc_GJII_1289_MONOMER or MetaCyc_GJII_5035_MONOMER or MetaCyc_GJII_6670_MONOMER or MetaCyc_GJII_286_MONOMER or MetaCyc_GJII_3937_MONOMER. KEGG R01518.
- H(+) + 2-phospho-D-glycerate + ADP <=> D-glycerate + ATP in the intracellular. ATP:(R)-glycerate 2-phosphotransferase (EC 2.7.1.165, 2.7.1.31), no gene assigned. KEGG R08572.
- H(+) + 3-phospho-D-glycerate + ADP <=> D-glycerate + ATP in the intracellular. ATP:(R)-glycerate 3-phosphotransferase (EC 2.7.1.31), encoded by Bxe_A2298 or MetaCyc_GJII_2232_MONOMER. KEGG R01514.
- H(+) + NADH(2-) + 3-hydroxypyruvate <=> D-glycerate + NAD(+) in the intracellular. D-Glycerate:NAD+ 2-oxidoreductase (EC 1.1.1.26, 1.1.1.29, 1.1.1.79, 1.1.1.81), encoded by Bxe_B0983 or Bxe_A4269 or Bxe_B1490 or Bxe_B1979. KEGG R01388.
- H(+) + 3-hydroxypyruvate + NADPH <=> D-glycerate + NADP(+) in the intracellular. D-Glycerate:NADP+ 2-oxidoreductase (EC 1.1.1.79, 1.1.1.81, 1.1.1.92), encoded by Bxe_A4269 or Bxe_B1490 or Bxe_B1979 or Bxe_B0983. KEGG R01392.
- H2O + betaine aldehyde + NADP(+) <=> 2 H(+) + betaine + NADPH in the intracellular. p-Cumic alcohol:NADP+ oxidoreductase (EC 1.2.1.8), encoded by Bxe_A1944 or Bxe_A3526 or Bxe_B0183 or Bxe_B1591 or Bxe_C1004. KEGG R02566.
- H2O + betaine aldehyde + NAD(+) <=> 2 H(+) + NADH(2-) + betaine in the intracellular. p-cumic alcohol:NAD+ oxidoreductase (EC 1.2.1.3, 1.2.1.8), encoded by Bxe_A1944 or Bxe_A3526 or Bxe_B0183 or Bxe_B1591 or Bxe_C1004 or MetaCyc_GJII_8435_MONOMER or MetaCyc_GJII_8657_MONOMER or MetaCyc_GJII_7468_MONOMER or MetaCyc_GJII_2587_MONOMER. KEGG R02565.
- homocysteine zwitterion + betaine <=> N,N-dimethylglycine zwitterion + L-methionine zwitterion in the intracellular. Trimethylaminoacetate:L-homosysteine S-methyltransferase (EC 2.1.1.5), encoded by Bxe_A4240 or Bxe_A4243 or Bxe_B1250. KEGG R02821.
- 2 H(+) + NADH(2-) + L-2-amino-3-oxobutanoate <=> L-threonine zwitterion + NAD(+) in the intracellular. L-threonine:NAD+ oxidoreductase (EC 1.1.1.103), encoded by Bxe_B3020 or MetaCyc_GJII_4617_MONOMER. KEGG R01465.
- H(+) + NADH(2-) + L-aspartate 4-semialdehyde <=> L-homoserine zwitterion + NAD(+) in the intracellular. L-Homoserine:NAD+ oxidoreductase (EC 1.1.1.3), encoded by Bxe_A2381. KEGG R01773.
- H(+) + O-phosphonato-L-homoserine(2-) + ADP <=> ATP + L-homoserine zwitterion in the intracellular. ATP:L-homoserine O-phosphotransferase (EC 2.7.1.39), encoded by Bxe_B2840 or MetaCyc_GJII_4797_MONOMER. KEGG R01771.
- H(+) + L-aspartate 4-semialdehyde + NADPH <=> L-homoserine zwitterion + NADP(+) in the intracellular. L-homoserine:NADP+ oxidoreductase (EC 1.1.1.3), encoded by Bxe_A2381 or MetaCyc_GJII_2147_MONOMER. KEGG R01775.
- H(+) + 4-phosphonato-L-aspartic acid(2-) + NADPH <=> L-aspartate 4-semialdehyde + NADP(+) + phosphate in the intracellular. L-Aspartate-4-semialdehyde:NADP+ oxidoreductase (phosphorylating) (EC 1.2.1.11), encoded by Bxe_B2885 or MetaCyc_GJII_4752_MONOMER. KEGG R02291.
- 2-oxoglutarate + L-2,4-diazaniumylbutyrate <=> L-aspartate 4-semialdehyde + L-glutamate in the intracellular. L-2,4-diaminobutyrate:2-oxoglutarate 4-aminotransferase (EC 2.6.1.-, 2.6.1.76), encoded by Bxe_C0061. KEGG R06977.
- H2O + L-aspartate 4-semialdehyde + NAD(+) <=> H(+) + H(+) + NADH(2-) + L-aspartate(1-) in the intracellular. L-Aspartate-4-semialdehyde:NAD+ oxidoreductase (EC 1.2.1.-), encoded by Bxe_C0060. KEGG R09805.
- ATP + L-aspartate(1-) <=> 4-phosphonato-L-aspartic acid(2-) + ADP in the intracellular. ATP:L-aspartate 4-phosphotransferase (EC 2.7.2.4), encoded by Bxe_A1630 or MetaCyc_GJII_2903_MONOMER. KEGG R00480.
- H(+) + NADH(2-) + lipoylprotein <=> dihydrolipoylprotein + NAD(+) in the intracellular. dihydrolipoylprotein:NAD+ oxidoreductase (EC 1.8.1.4), encoded by Bxe_A1543 or Bxe_A2810 or Bxe_B0582 or Bxe_C0853. KEGG R03815.
- NH4(+) + dihydrolipoylprotein + (6R)-5,10-methylenetetrahydrofolate <=> (6S)-5,6,7,8-tetrahydrofolate + S(8)-aminomethyldihydrolipoylprotein in the intracellular. S-aminomethyldihydrolipoylprotein:(6S)-tetrahydrofolate aminomethyltransferase (ammonia-forming) (EC 2.1.2.10), encoded by Bxe_A0056 or Bxe_A3914 or Bxe_B1585. KEGG R04125.
- CO(2) + S(8)-aminomethyldihydrolipoylprotein <=> glycine + lipoylprotein in the intracellular. glycine:lipoylprotein oxidoreductase (decarboxylating and acceptor-aminomethylating) (EC 1.4.4.2), encoded by Bxe_A0054. KEGG R03425.
- L-serine + glyoxylate <=> glycine + 3-hydroxypyruvate in the intracellular. L-Serine:glyoxylate aminotransferase (EC 2.6.1.45), encoded by Bxe_B3001 or Bxe_A3914 or Bxe_B1585 or MetaCyc_GJII_4636_MONOMER. KEGG R00588.
- glycine + acetaldehyde <=> L-allothreonine zwitterion in the intracellular. L-Allothreonine acetaldehyde-lyase (EC 4.1.2.48, 4.1.2.49, 4.1.2.5), encoded by Bxe_A1314 or Bxe_B2204. KEGG R06171.
- H2O + sarcosine + dioxygen <=> hydrogen peroxide + glycine + formaldehyde in the intracellular. sarcosine:oxygen oxidoreductase (demethylating) (EC 1.5.3.1), encoded by Bxe_B0194 or Bxe_B0746 or Bxe_B1597 or Bxe_B1598 or Bxe_B1599 or Bxe_B1600 or Bxe_B2709 or MetaCyc_GJII_6051_MONOMER or MetaCyc_GJII_6052_MONOMER or MetaCyc_GJII_6053_MONOMER or MetaCyc_GJII_6054_MONOMER or MetaCyc_GJII_6905_MONOMER or MetaCyc_GJII_7457_MONOMER. KEGG R00610.
- H2O + Electron-transferring flavoprotein + sarcosine <=> a reduced electron-transfer flavoprotein + glycine + formaldehyde in the intracellular. sarcosine:electron-transfer flavoprotein oxidoreductase (demethylating) (EC 1.5.8.3), encoded by Bxe_B0194 or Bxe_B0746 or Bxe_B1597 or Bxe_B1598 or Bxe_B1599 or Bxe_B1600 or Bxe_B2709. KEGG R00611.
- (6R)-5,10-methylenetetrahydrofolate + H2O + glycine <=> L-serine + (6S)-5,6,7,8-tetrahydrofolate in the intracellular. 5,10-Methylenetetrahydrofolate:glycine hydroxymethyltransferase (EC 2.1.2.1), encoded by Bxe_A3914 or Bxe_B1585 or Bxe_A0056 or MetaCyc_GJII_6066_MONOMER or MetaCyc_GJII_555_MONOMER. KEGG R00945.
- pyruvate + L-serine <=> L-alanine zwitterion + 3-hydroxypyruvate in the intracellular. L-Serine:pyruvate aminotransferase (EC 2.6.1.51), encoded by Bxe_B3001 or MetaCyc_GJII_7396_MONOMER. KEGG R00585.
- H2O + O-phospho-L-serine <=> L-serine + phosphate in the intracellular. O-phospho-L-serine phosphohydrolase (EC 3.1.3.2, 3.1.3.26, 3.1.3.3, 3.1.3.8), encoded by Bxe_A2331 or MetaCyc_GJII_2198_MONOMER. KEGG R00582.
- NH4(+) + pyruvate <=> L-serine in the intracellular. L-serine ammonia-lyase (EC 4.2.1.13, 4.3.1.15, 4.3.1.17, 4.3.1.19), encoded by Bxe_A0052 or Bxe_B0082 or Bxe_B1601 or Bxe_A0886 or Bxe_A2039 or Bxe_A2315 or Bxe_A4054 or Bxe_C0056 or MetaCyc_GJII_6050_MONOMER or MetaCyc_GJII_7569_MONOMER or MetaCyc_GJII_4514_MONOMER. KEGG R00220.
- H(+) + CMP + 3-sn-phosphatidyl-L-serine <=> a CDP-diacylglycerol + L-serine in the intracellular. CDP-diacylglycerol:L-serine 3-phosphatidyltransferase (EC 2.7.8.8), encoded by Bxe_A3227 or MetaCyc_GJII_1247_MONOMER. KEGG R01800.
- H2O + D-glyceraldehyde 3-phosphate + L-tryptophan zwitterion <=> L-serine + (1S,2R)-1-C-(indol-3-yl)glycerol 3-phosphate(2-) in the intracellular. L-serine hydro-lyase [adding 1-C-(indol-3-yl)glycerol 3-phosphate; L-tryptophan and glyceraldehyde-3-phosphate-forming] (EC 4.2.1.20), encoded by Bxe_B2879 or Bxe_B2881 or MetaCyc_GJII_4756_MONOMER or MetaCyc_GJII_4758_MONOMER. KEGG R02722.
- glycine + acetaldehyde <=> L-threonine zwitterion in the intracellular. L-threonine acetaldehyde-lyase (glycine-forming) (EC 4.1.2.48, 4.1.2.5), encoded by Bxe_A1314 or Bxe_B2204 or MetaCyc_GJII_5440_MONOMER or MetaCyc_GJII_3223_MONOMER. KEGG R00751.
- NH4(+) + 2-oxobutanoate <=> L-threonine zwitterion in the intracellular. L-threonine ammonia-lyase (2-oxobutanoate-forming) (EC 4.3.1.19), encoded by Bxe_A0886 or Bxe_A2039 or Bxe_A2315 or Bxe_A4054 or Bxe_C0056 or MetaCyc_GJII_3662_MONOMER or MetaCyc_GJII_7711_MONOMER or MetaCyc_GJII_414_MONOMER or MetaCyc_GJII_2492_MONOMER. KEGG R00996.
- O-phosphonato-L-homoserine(2-) + H2O <=> L-threonine zwitterion + phosphate in the intracellular. O-phospho-L-homoserine phosphate-lyase (adding water;L-threonine-forming) (EC 4.2.3.1, 4.2.99.2), encoded by Bxe_A2380 or MetaCyc_GJII_2148_MONOMER. KEGG R01466.
- H(+) + CoA + L-2-amino-3-oxobutanoate <=> acetyl-CoA(4-) + glycine in the intracellular. Acetyl-CoA:glycine C-acetyltransferase (EC 2.3.1.29, 2.3.1.37), encoded by Bxe_B3021 or MetaCyc_GJII_4616_MONOMER. KEGG R00371.
- 2-oxoglutarate + glycine <=> glyoxylate + L-glutamate in the intracellular. Glycine:2-oxoglutarate aminotransferase (EC 2.6.1.4, 2.6.1.44), encoded by Bxe_B3001. KEGG R00372.
- H2O + 2 ferricytochrome c + glycine <=> 2 H(+) + NH4(+) + 2 ferrocytochrome c + glyoxylate in the intracellular. Glycine:ferricytochrome-c oxidoreductase (deaminating) (EC 1.4.2.1), encoded by Bxe_B3001. KEGG R00364.
- H2O + glycine + dioxygen <=> NH4(+) + hydrogen peroxide + glyoxylate in the intracellular. glycine:oxygen oxidoreductase (deaminating) (EC 1.4.3.19, 1.4.3.3), encoded by Bxe_B3001. KEGG R00366.
- NH4(+) + pyruvate <=> D-serine zwitterion in the intracellular. D-serine ammonia-lyase (EC 4.3.1.18), encoded by Bxe_A4060 or MetaCyc_GJII_408_MONOMER. KEGG R00221.
- NH4(+) + hydrogen peroxide + methylglyoxal <=> ammonioacetone + H2O + dioxygen in the intracellular. aminoacetone:oxygen oxidoreductase(deaminating) (EC 1.4.3.21, 1.4.3.4), encoded by Bxe_B1535. KEGG R02529.
- 2 H(+) + 2 reduced ferredoxin + dioxygen + choline <=> 2 oxidized ferredoxin + 2 H2O + betaine aldehyde in the intracellular. choline,reduced-ferredoxin:oxygen oxidoreductase (EC 1.14.15.7), encoded by Bxe_B2830. KEGG R07409.
- choline + an oxidized electron acceptor <=> AH2 + betaine aldehyde in the intracellular. choline:acceptor 1-oxidoreductase (EC 1.1.99.1), encoded by Bxe_A0016 or Bxe_A3525 or Bxe_B0698 or Bxe_B1592 or MetaCyc_GJII_6059_MONOMER or MetaCyc_GJII_6953_MONOMER or MetaCyc_GJII_946_MONOMER or MetaCyc_GJII_4550_MONOMER. KEGG R01025.
- H(+) + NADH(2-) + betaine aldehyde <=> NAD(+) + choline in the intracellular. R08557 (EC 1.1.1.-, 1.1.1.1, 1.1.99.1), encoded by Bxe_A0016 or Bxe_A3525 or Bxe_B0698 or Bxe_B1592. KEGG R08557.
- H(+) + betaine aldehyde + NADPH <=> NADP(+) + choline in the intracellular. R08558 (EC 1.1.1.-, 1.1.1.1), encoded by Bxe_A0016 or Bxe_A3525 or Bxe_B0698 or Bxe_B1592. KEGG R08558.
- H2O + ectoine zwitterion <=> N-alpha-Acetyl-L-2,4-diaminobutyrate in the intracellular. R09800 (EC 4.2.1.108), encoded by Bxe_C0063. KEGG R09800.
- H2O + N-alpha-Acetyl-L-2,4-diaminobutyrate <=> acetate + L-2,4-diazaniumylbutyrate in the intracellular. N2-acetyl-L-2,4-diaminobutanoate amidohydrolase (EC 3.5.1.-), encoded by Bxe_C0058. KEGG R09801.